Lysine degradation - Capnocytophaga sp. oral taxon 323
KEGG pathway col00310
Organism: Capnocytophaga sp. oral taxon 323 (Prokaryotes > Bacteria > Bacteroidota > Capnocytophaga)
The steps and any description are KEGG's general ones. This genome's genes are matched to them by orthology.
Class: Metabolism > Amino acid metabolism

## Reactions
- [Dihydrolipoyllysine-residue succinyltransferase] S-glutaryldihydrolipoyllysine => Glutaryl-CoA. Glutaryl-CoA + Enzyme N6-(dihydrolipoyl)lysine <=> CoA + [Dihydrolipoyllysine-residue succinyltransferase] S-glutaryldihydrolipoyllysine (R02571, EC 2.3.1.61). Catalysed by 2-oxoglutarate dehydrogenase E2 component (dihydrolipoamide succinyltransferase): AM608_01180, AM608_03595.
- Enzyme N6-(dihydrolipoyl)lysine => Enzyme N6-(lipoyl)lysine. Enzyme N6-(dihydrolipoyl)lysine + NAD+ <=> Enzyme N6-(lipoyl)lysine + NADH + H+ (R07618, EC 1.8.1.4). Catalysed by dihydrolipoyl dehydrogenase: AM608_03275, AM608_03405.
